The Consensus Genome-Scale Metabolic Model of Yeast (hongzhonglu/digital_cell_course), a genome-scale metabolic model of Saccharomyces cerevisiae S288C: subsystems with one or two reactions

Biotin metabolism
- H+ + L-alanine + pimeloyl-CoA => 8-amino-7-oxononanoate + CO2 + CoA in the cytoplasm. 8-amino-7-oxononanoate synthase, no gene assigned. PMID 16269718. model.S(601,77) curated (PR #222)

Transport [e, ce]
- zymosterol [extracellular] <=> zymosterol [cell envelope]. zymosterol transport, encoded by PDR11 [YIL013C] or AUS1 [YOR011W]. PMID 12077145.

Propanoate metabolism
- dihydroxyacetone phosphate => methylglyoxal + phosphate in the cytoplasm. methylglyoxal synthase, no gene assigned.

Superoxide metabolism
- 2 H+ + 2 superoxide => hydrogen peroxide + oxygen in the mitochondrion. superoxide:superoxide oxidoreductase (EC 1.15.1.1), encoded by SOD2 [YHR008C]. added after new annotation (PR #142) | rxnDirection curated (PR #227)
- 2 H+ + 2 superoxide => hydrogen peroxide + oxygen in the cytoplasm. superoxide:superoxide oxidoreductase (EC 1.15.1.1), encoded by SOD1 [YJR104C]. added after new annotation (PR #142) | rxnDirection curated (PR #227)

Ascorbate and aldarate metabolism
- 2 H2O + NAD + D-Glucuronolactone => 3 H+ + NADH + D-Glucarate in the cytoplasm. D-Glucuronolactone:NAD+ oxidoreductase (EC 1.2.1.3), encoded by HFD1 [YMR110C]. added after new annotation (PR #142) | rxnDirection curated (PR #227)
- H2O + NAD + 4-Trimethylammoniobutanal <=> 2 H+ + NADH + 4-Trimethylammoniobutanoate in the cytoplasm. 4-Trimethylammoniobutanal:NAD+ 1-oxidoreductase; 4-Trimethylammoniobutanal:NAD+ oxidoreductase (EC 1.2.1.3), encoded by HFD1 [YMR110C]. added after new annotation (PR #142) | model.S(601,3658) curated (PR #222)

Insect hormone biosynthesis
- H2O + NAD + 2-trans,6-trans-Farnesal <=> 2 H+ + NADH + Farnesoic acid in the cytoplasm. farnesal:NAD+ oxidoreductase (EC 1.2.1.3), encoded by HFD1 [YMR110C]. added after new annotation (PR #142) | model.S(601,3668) curated (PR #222)

Lipoic acid metabolism
- 2 S-adenosyl-L-methionine + Protein N6-(octanoyl)lysine + 2 Sulfur donor <=> 2 L-methionine + Protein N6-(lipoyl)lysine + 2 5'-Deoxyadenosine in the mitochondrion. protein N6-(octanoyl)lysine:sulfur sulfurtransferase (EC 2.8.1.8), encoded by LIP5 [YOR196C]. added after new annotation (PR #142)
- octanoyl-ACP + 2 S-adenosyl-L-methionine + 2 Sulfur donor <=> 2 L-methionine + Lipoyl-[acp] + 2 5'-Deoxyadenosine in the mitochondrion. octanoyl-[acp]:sulfur sulfurtransferase (EC 2.8.1.8), encoded by LIP5 [YOR196C]. added after new annotation (PR #142)

Taurine and hypotaurine metabolism
- H2O + cysteamine S-phosphate => phosphate + cysteamine in the cytoplasm. alkaline phosphatase (EC 3.1.3.-), no gene assigned. added after the Biolog update (PR #149); rhea:37251;cysteamine S-phosphate_P Source
- oxygen + cysteamine => H+ + hypotaurine in the cytoplasm. Cysteamine:oxygen oxidoreductase (EC 1.13.11.19), no gene assigned. added after the Biolog update (PR #149); rhea:14409;cysteamine S-phosphate_P Source